bsubtilis (hollowjellyfish0405/GEM-Analysis-gapseq-AlphaGEM-Zebrafish): cellulose degradation II (fungi)
Organism: an organism or community that the file does not name
17 reactions and 5 genes.

1. cellobiose glucohydrolase (rxn00020_c0), EC 3.2.1.21
   H2O + CELB → 2 beta-D-Glucose  (cytosol)
   Genes: sp_O05508_O05508 or sp_P42403_P42403

2. cellobiose glucohydrolase (rxn00222_c0), EC 3.2.1.21
   H2O + CELB → 2 D-Glucose  (cytosol)
   Genes: sp_O05508_O05508 or sp_P42403_P42403

3. beta-glucosidase (methyl-alpha-D-glucoside) (rxn09978_c0), EC 3.2.1.21
   H2O + alpha-Methyl-D-glucoside ⇌ D-Glucose + Methanol  (cytosol)
   Genes: sp_O05508_O05508 or sp_P42403_P42403

4. beta-glucosidase (rxn09979_c0), EC 3.2.1.21
   H2O + beta-Methylglucoside ⇌ D-Glucose + Methanol  (cytosol)
   Genes: sp_O05508_O05508 or sp_P42403_P42403

5. beta-D-Glucosyl-2-coumarinate glucohydrolase (rxn03402_c0), EC 3.2.1.21
   H2O + beta-D-Glucosyl-2-coumarinate → D-Glucose + 2-Coumarinate  (cytosol)
   Genes: sp_O05508_O05508 or sp_P42403_P42403

6. D-Glucoside glucohydrolase (rxn06403_c0), EC 3.2.1.21
   H2O + D-Glucoside → D-Glucose + ROH  (cytosol)
   Genes: sp_O05508_O05508 or sp_P42403_P42403

7. Cyanoglycoside glucohydrolase (rxn06823_c0), EC 3.2.1.21
   H2O + Cyanoglycoside → D-Glucose + Cyanohydrin  (cytosol)
   Genes: sp_O05508_O05508 or sp_P42403_P42403
   KEGG R04949; MetaNetX MNXR109242

8. cellobiose glucohydrolase (rxn15007_c0), EC 3.2.1.21
   H2O + beta-Cellobiose → 2 beta-D-Glucose  (cytosol)
   Genes: sp_O05508_O05508 or sp_P42403_P42403

9. cellobiose glucohydrolase (rxn15033_c0), EC 3.2.1.21
   H2O + alpha-Cellobiose → 2 ALPHA-D-GLUCOSE  (cytosol)
   Genes: sp_O05508_O05508 or sp_P42403_P42403

10. Cyanoglycoside glucohydrolase (rxn15501_c0), EC 3.2.1.21
   H2O + Cyanoglycoside → beta-D-Glucose + Cyanohydrin  (cytosol)
   Genes: sp_O05508_O05508 or sp_P42403_P42403

11. Cyanoglycoside glucohydrolase (rxn15502_c0), EC 3.2.1.21
   H2O + Cyanoglycoside → Cyanohydrin + ALPHA-D-GLUCOSE  (cytosol)
   Genes: sp_O05508_O05508 or sp_P42403_P42403

12. beta-D-Glucosyl-2-coumarinate glucohydrolase (rxn15505_c0), EC 3.2.1.21
   H2O + beta-D-Glucosyl-2-coumarinate → beta-D-Glucose + 2-Coumarinate  (cytosol)
   Genes: sp_O05508_O05508 or sp_P42403_P42403

13. beta-D-Glucosyl-2-coumarinate glucohydrolase (rxn15506_c0), EC 3.2.1.21
   H2O + beta-D-Glucosyl-2-coumarinate → 2-Coumarinate + ALPHA-D-GLUCOSE  (cytosol)
   Genes: sp_O05508_O05508 or sp_P42403_P42403

14. 1,4-beta-D-Glucan glucohydrolase (rxn15575_c0), EC 3.2.1.21
   H2O + Cellulose → beta-D-Glucose  (cytosol)
   Genes: sp_O05508_O05508 or sp_P42403_P42403

15. Exo-cellulase (rxn90110_c0), EC 3.2.1.4
   H2O + 4 Cellulose → Cellotetraose  (extracellular space)
   Genes: sp_P10475_P10475

16. Exo-cellobiohydrolase (rxn90111_c0), EC 3.2.1.91
   H2O + Cellotetraose → 2 CELB  (extracellular space)
   Genes: sp_O05508_O05508 or sp_P40740_P40740 or sp_P42403_P42403 or sp_P42973_P42973

17. Extracellular cellulose degradation (rxn90112_c0), EC 3.2.1.21
   499 H2O + Cellulose-e0 → 500 D-Glucose  (extracellular space)
   Genes: sp_O05508_O05508 or sp_P42403_P42403